A KEGG organism pathway
Organism: Bifidobacterium animalis subsp. lactis V9 (Prokaryotes > Bacteria > Actinomycetota > Bifidobacterium)
The steps and any description are KEGG's general ones. This genome's genes are matched to them by orthology.

Reaction sequence 1 (genes listed for only part of it)
1. Pantothenate => D-4'-Phosphopantothenate. ATP + Pantothenate <=> ADP + D-4'-Phosphopantothenate (R03018, EC 2.7.1.33). Catalysed by type III pantothenate kinase: BalV_0534.
2. D-4'-Phosphopantothenate => (R)-4'-Phosphopantothenoyl-L-cysteine. Reaction R04230 or R04231. No gene is listed for this step.
3. (R)-4'-Phosphopantothenoyl-L-cysteine => Pantetheine 4'-phosphate. Reaction R03269. No gene is listed for this step.
4. Pantetheine 4'-phosphate <=> Dephospho-CoA. ATP + Pantetheine 4'-phosphate <=> Diphosphate + Dephospho-CoA (R03035, EC 2.7.7.3). Catalysed by pantetheine-phosphate adenylyltransferase: BalV_0274.
5. Dephospho-CoA => CoA. ATP + Dephospho-CoA <=> ADP + CoA (R00130, EC 2.7.1.24). Catalysed by dephospho-CoA kinase: BalV_0950.

Further reactions
  2-Dehydropantoate <=> (R)-Pantoate. (R)-Pantoate + NADP+ <=> 2-Dehydropantoate + NADPH + H+ (R02472, EC 1.1.1.169). Catalysed by 2-dehydropantoate 2-reductase: BalV_1237.
  L-Valine <=> 3-Methyl-2-oxobutanoic acid. L-Valine + 2-Oxoglutarate <=> 3-Methyl-2-oxobutanoic acid + L-Glutamate (R01214, EC 2.6.1.42). Catalysed by branched-chain amino acid aminotransferase: BalV_0863.
  CoA + Apo-[acyl-carrier protein] => Acyl-carrier protein + Adenosine 3',5'-bisphosphate. CoA + Apo-[acyl-carrier protein] <=> Adenosine 3',5'-bisphosphate + Acyl-carrier protein (R01625, EC 2.7.8.7). Catalysed by holo-[acyl-carrier protein] synthase: BalV_0308.
  Pyruvate => (S)-2-Acetolactate. (S)-2-Acetolactate + CO2 <=> 2 Pyruvate (R00226, EC 2.2.1.6). Catalysed by acetolactate synthase I/II/III large subunit: BalV_0269; acetolactate synthase I/III small subunit: ilvH (BalV_0268).
  (S)-2-Acetolactate => (R)-2,3-Dihydroxy-3-methylbutanoate. (R)-2,3-Dihydroxy-3-methylbutanoate + NADP+ <=> (S)-2-Acetolactate + NADPH + H+ (R04439, EC 1.1.1.86). Catalysed by ketol-acid reductoisomerase: BalV_0144.
  (R)-2,3-Dihydroxy-3-methylbutanoate => 3-Methyl-2-oxobutanoic acid. (R)-2,3-Dihydroxy-3-methylbutanoate <=> 3-Methyl-2-oxobutanoic acid + H2O (R04441, EC 4.2.1.9). Catalysed by dihydroxy-acid dehydratase: BalV_0606.
  Pantetheine => Pantetheine 4'-phosphate. ATP + Pantetheine <=> ADP + Pantetheine 4'-phosphate (R02971, EC 2.7.1.33). Catalysed by type III pantothenate kinase: BalV_0534.
  N-((R)-Pantothenoyl)-L-cysteine => (R)-4'-Phosphopantothenoyl-L-cysteine. ATP + N-((R)-Pantothenoyl)-L-cysteine <=> ADP + (R)-4'-Phosphopantothenoyl-L-cysteine (R04391, EC 2.7.1.33). Catalysed by type III pantothenate kinase: BalV_0534.

This pathway is Pantothenate and CoA biosynthesis - Bifidobacterium animalis subsp. lactis V9.
KEGG pathway blv00770
Class: Metabolism > Metabolism of cofactors and vitamins

Modules complete in this genome
  Valine/isoleucine biosynthesis, pyruvate => valine / 2-oxobutanoate => isoleucine (M00019)
